Metabolic pathways - Paenibacillus albicereus (part 6 of 7)
KEGG pathway palr01100
Organism: Paenibacillus albicereus (Prokaryotes > Bacteria > Bacilli > Paenibacillus)
Projected from a reference pathway through KEGG orthologs, so not all of it need apply to this organism.

## Further reactions
  3-Methyl-2-oxobutanoic acid <=> [Dihydrolipoyllysine-residue (2-methylpropanoyl)transferase] S-(2-methylpropanoyl)dihydrolipoyllysine. 3-Methyl-2-oxobutanoic acid + Enzyme N6-(lipoyl)lysine <=> [Dihydrolipoyllysine-residue (2-methylpropanoyl)transferase] S-(2-methylpropanoyl)dihydrolipoyllysine + CO2 (R01701, EC 1.2.4.4). Catalysed by 2-oxoisovalerate dehydrogenase E1 component subunit alpha: HGI30_09725; 2-oxoisovalerate dehydrogenase E1 component subunit beta: HGI30_09730.
  2-Oxobutanoate <=> Propanoyl-CoA. 2-Oxobutanoate + CoA <=> Propanoyl-CoA + Formate (R06987, EC 2.3.1.54). Catalysed by formate C-acetyltransferase: pflB.
  2-Oxobutanoate <=> 2-(alpha-Hydroxypropyl)thiamine diphosphate. 2-Oxobutanoate + Thiamin diphosphate <=> 2-(alpha-Hydroxypropyl)thiamine diphosphate + CO2 (R10996, EC 1.2.4.4). Catalysed by 2-oxoisovalerate dehydrogenase E1 component subunit alpha: HGI30_09725; 2-oxoisovalerate dehydrogenase E1 component subunit beta: HGI30_09730.
  2-(alpha-Hydroxypropyl)thiamine diphosphate <=> Enzyme N6-(S-propyldihydrolipoyl)lysine. 2-(alpha-Hydroxypropyl)thiamine diphosphate + Enzyme N6-(lipoyl)lysine <=> Enzyme N6-(S-propyldihydrolipoyl)lysine + Thiamin diphosphate (R10997, EC 1.2.4.4). Catalysed by 2-oxoisovalerate dehydrogenase E1 component subunit alpha: HGI30_09725; 2-oxoisovalerate dehydrogenase E1 component subunit beta: HGI30_09730.
  (S)-3-Methyl-2-oxopentanoic acid <=> L-Isoleucine. L-Isoleucine + NAD+ + H2O <=> (S)-3-Methyl-2-oxopentanoic acid + Ammonia + NADH + H+ (R02196, EC 1.4.1.9). Catalysed by leucine dehydrogenase: HGI30_22035.
  (S)-3-Methyl-2-oxopentanoic acid <=> [Dihydrolipoyllysine-residue (2-methylpropanoyl)transferase] S-(2-methylbutanoyl)dihydrolipoyllysine. (S)-3-Methyl-2-oxopentanoic acid + Enzyme N6-(lipoyl)lysine <=> [Dihydrolipoyllysine-residue (2-methylpropanoyl)transferase] S-(2-methylbutanoyl)dihydrolipoyllysine + CO2 (R04225, EC 1.2.4.4). Catalysed by 2-oxoisovalerate dehydrogenase E1 component subunit alpha: HGI30_09725; 2-oxoisovalerate dehydrogenase E1 component subunit beta: HGI30_09730.
  (S)-2-Methylbutanoyl-CoA <=> [Dihydrolipoyllysine-residue (2-methylpropanoyl)transferase] S-(2-methylbutanoyl)dihydrolipoyllysine. (S)-2-Methylbutanoyl-CoA + Enzyme N6-(dihydrolipoyl)lysine <=> CoA + [Dihydrolipoyllysine-residue (2-methylpropanoyl)transferase] S-(2-methylbutanoyl)dihydrolipoyllysine (R03174, EC 2.3.1.168). Catalysed by 2-oxoisovalerate dehydrogenase E2 component (dihydrolipoyl transacylase): HGI30_09735.
  alpha-D-Glucose <=> D-Fructose (R00878, EC 5.3.1.5). Catalysed by xylose isomerase: xylA (HGI30_05165).
  D-Fructose <=> D-Fructose 6-phosphate. ATP + D-Fructose <=> ADP + D-Fructose 6-phosphate (R00760, EC 2.7.1.4). Catalysed by fructokinase: HGI30_04765.
  D-Fructose 1-phosphate <=> Glycerone phosphate. D-Fructose 1-phosphate <=> Glycerone phosphate + D-Glyceraldehyde (R02568, EC 4.1.2.13). Catalysed by fructose-bisphosphate aldolase, class I: HGI30_11285; fructose-bisphosphate aldolase, class II: HGI30_22780.
  alpha-D-Glucose <=> beta-D-Glucose (R01602, EC 5.1.3.3). Catalysed by aldose 1-epimerase: HGI30_14860, HGI30_19045.
  beta-D-Glucose <=> beta-D-Glucose 6-phosphate. ATP + beta-D-Glucose <=> ADP + beta-D-Glucose 6-phosphate (R01600, EC 2.7.1.2). Catalysed by glucokinase: HGI30_01425, HGI30_03940, HGI30_19575.
  alpha-D-Glucose <=> Dextrin. Dextrin + H2O <=> D-Glucose + Dextrin (R01791, EC 3.2.1.10). Catalysed by oligo-1,6-glucosidase: HGI30_03890.
  alpha-D-Glucose 6-phosphate <=> alpha-D-Glucose. Protein N(pi)-phospho-L-histidine + D-Glucose <=> Protein histidine + alpha-D-Glucose 6-phosphate (R02738, EC 2.7.1.199). Catalysed by sugar PTS system EIIA component: HGI30_21775.
  CTP <=> CMP. CTP + H2O <=> CMP + Diphosphate (R00515, EC 3.6.1.-). Catalysed by nucleoside triphosphate pyrophosphatase: HGI30_16125.
  CMP <=> Cytidine. CMP + H2O <=> Cytidine + Orthophosphate (R00511, EC 3.1.3.5). Catalysed by 2',3'-cyclic-nucleotide 2'-phosphodiesterase / 3'-nucleotidase / 5'-nucleotidase: HGI30_07370.
  Cytidine <=> Uridine. Cytidine + H2O <=> Uridine + Ammonia (R01878, EC 3.5.4.5). Catalysed by cytidine deaminase: cdd (HGI30_13895).
  Cytidine <=> Cytosine. Cytidine + Orthophosphate <=> Cytosine + alpha-D-Ribose 1-phosphate (R02296, EC 2.4.2.2). Catalysed by pyrimidine-nucleoside phosphorylase: HGI30_11640; purine/pyrimidine-nucleoside phosphorylase: HGI30_06745.
  CMP <=> Cytidine. ATP + Cytidine <=> ADP + CMP (R00513, EC 2.7.1.48). Catalysed by uridine kinase: udk (HGI30_20220).
  CMP <=> Cytidine. UTP + Cytidine <=> UDP + CMP (R00516). Catalysed by uridine kinase: udk.
  CMP <=> Cytidine. GTP + Cytidine <=> GDP + CMP (R00517, EC 2.7.1.48). Catalysed by uridine kinase: udk.
  CMP <=> Cytidine. dATP + Cytidine <=> dADP + CMP (R01548). Catalysed by uridine kinase: udk.
  CMP <=> Cytidine. dGTP + Cytidine <=> dGDP + CMP (R02091). Catalysed by uridine kinase: udk.
  CMP <=> Cytidine. dCTP + Cytidine <=> dCDP + CMP (R02371). Catalysed by uridine kinase: udk.
  CMP <=> Cytidine. dUTP + Cytidine <=> dUDP + CMP (R02372). Catalysed by uridine kinase: udk.
  CDP <=> CMP. ATP + CMP <=> ADP + CDP (R00512, EC 2.7.4.25). Catalysed by CMP/dCMP kinase: HGI30_09985.
  dUDP <=> dUMP. ATP + dUMP <=> ADP + dUDP (R02098, EC 2.7.4.9). Catalysed by dTMP kinase: HGI30_00085.
  dUMP <=> dCMP. dCMP + H2O <=> dUMP + Ammonia (R01663, EC 3.5.4.12). Catalysed by dCMP deaminase: HGI30_14405.
  D-Lysine <=> 6-Amino-2-oxohexanoate. D-Lysine + 2-Oxo acid <=> 6-Amino-2-oxohexanoate + D-Amino acid (R02851, EC 2.6.1.21). Catalysed by D-alanine transaminase: dat.
  L-Serine <=> Dehydroalanine. L-Serine <=> Dehydroalanine + H2O (R00590, EC 4.3.1.17). Catalysed by L-serine dehydratase: sdaAB, sdaAA, HGI30_06485.
  L-Serine <=> 5,10-Methylenetetrahydromethanopterin. L-Serine + 5,6,7,8-Tetrahydromethanopterin <=> 5,10-Methylenetetrahydromethanopterin + Glycine + H2O (R09099, EC 2.1.2.1). Catalysed by glycine hydroxymethyltransferase: HGI30_21420.
  D-Glycerate <=> 2-Hydroxy-3-oxopropanoate. D-Glycerate + NAD+ <=> 2-Hydroxy-3-oxopropanoate + NADH + H+ (R01745, EC 1.1.1.60). Catalysed by 2-hydroxy-3-oxopropionate reductase: HGI30_06765.
  D-Glycerate <=> 2-Hydroxy-3-oxopropanoate. D-Glycerate + NADP+ <=> 2-Hydroxy-3-oxopropanoate + NADPH + H+ (R01747, EC 1.1.1.60). Catalysed by 2-hydroxy-3-oxopropionate reductase: HGI30_06765.
  Chitin <=> N-Acetyl-D-glucosamine. Chitin + H2O <=> N-Acetyl-D-glucosamine + Chitin (R01206, EC 3.2.1.14). Catalysed by chitinase: HGI30_02085, HGI30_07555, HGI30_14715, HGI30_19080, HGI30_19085, HGI30_22030.
  Chitin <=> Chitobiose. Chitin + H2O <=> Chitobiose + Chitin (R02334, EC 3.2.1.14). Catalysed by chitinase: HGI30_02085, HGI30_07555, HGI30_14715, HGI30_19080, HGI30_19085, HGI30_22030.
  Chitobiose <=> N-Acetyl-D-glucosamine. Chitobiose + H2O <=> 2 N-Acetyl-D-glucosamine (R00022, EC 3.2.1.52). Catalysed by beta-N-acetylhexosaminidase: nagZ (HGI30_01340), HGI30_07720; hexosaminidase: HGI30_01805.
  Uroporphyrinogen I <=> Coproporphyrinogen I. Uroporphyrinogen I <=> Coproporphyrinogen I + 4 CO2 (R04972, EC 4.1.1.37). Catalysed by uroporphyrinogen decarboxylase: hemE.
  Heme <=> Heme O. Heme + H2O + trans,trans-Farnesyl diphosphate <=> Heme O + Diphosphate (R07411, EC 2.5.1.141). Catalysed by heme o synthase: cyoE (HGI30_18195).
  Heme O <=> Heme A. Heme O + H2O + 2 Acceptor <=> Heme A + 2 Reduced acceptor (R07412, EC 1.17.99.9). Catalysed by heme a synthase: HGI30_18095.
  Hydroxyproline <=> L-1-Pyrroline-3-hydroxy-5-carboxylate. Hydroxyproline + NAD+ <=> L-1-Pyrroline-3-hydroxy-5-carboxylate + NADH + H+ (R03291, EC 1.5.1.2). Catalysed by pyrroline-5-carboxylate reductase: proC.
  Hydroxyproline <=> L-1-Pyrroline-3-hydroxy-5-carboxylate. Hydroxyproline + NADP+ <=> L-1-Pyrroline-3-hydroxy-5-carboxylate + NADPH + H+ (R03293, EC 1.5.1.2). Catalysed by pyrroline-5-carboxylate reductase: proC.
  alpha-D-Ribose 1-phosphate <=> D-Ribose 5-phosphate (R01057, EC 5.4.2.2, 5.4.2.7). Catalysed by phosphoglucomutase: HGI30_21250; phosphopentomutase: deoB (HGI30_11650).
  UMP <=> UTP. UTP + H2O <=> UMP + Diphosphate (R00662, EC 3.6.1.-). Catalysed by nucleoside triphosphate pyrophosphatase: HGI30_16125.
  UMP <=> Uridine. UMP + H2O <=> Uridine + Orthophosphate (R00963, EC 3.1.3.5). Catalysed by 2',3'-cyclic-nucleotide 2'-phosphodiesterase / 3'-nucleotidase / 5'-nucleotidase: HGI30_07370.
  UMP <=> Uracil. UMP + Diphosphate <=> Uracil + 5-Phospho-alpha-D-ribose 1-diphosphate (R00966, EC 2.4.2.9). Catalysed by uracil phosphoribosyltransferase: upp (HGI30_21415); pyrimidine operon attenuation protein / uracil phosphoribosyltransferase: pyrR (HGI30_13485).
  UMP <=> Uridine. UTP + Uridine <=> UDP + UMP (R00967). Catalysed by uridine kinase: udk.
  UMP <=> Uridine. GTP + Uridine <=> GDP + UMP (R00968, EC 2.7.1.48). Catalysed by uridine kinase: udk.
  UMP <=> Uridine. ITP + Uridine <=> IDP + UMP (R00970). Catalysed by uridine kinase: udk.
  UMP <=> Uridine. dGTP + Uridine <=> dGDP + UMP (R01880). Catalysed by uridine kinase: udk.
  UMP <=> Uridine. dTTP + Uridine <=> dTDP + UMP (R02097). Catalysed by uridine kinase: udk.
  UMP <=> Uridine. dCTP + Uridine <=> dCDP + UMP (R02327). Catalysed by uridine kinase: udk.
  UMP <=> Uridine. dUTP + Uridine <=> dUDP + UMP (R02332). Catalysed by uridine kinase: udk.
  Thiamin diphosphate <=> Thiamin monophosphate. Thiamin diphosphate + H2O <=> Thiamin monophosphate + Orthophosphate (R00615, EC 3.6.1.-). Catalysed by ribosome biogenesis GTPase / thiamine phosphate phosphatase: rsgA.
  Thiamin diphosphate <=> Thiamin triphosphate. Thiamin diphosphate + ADP <=> Thiamin triphosphate + AMP (R11319, EC 2.7.4.3). Catalysed by adenylate kinase: HGI30_03155.
  Inositol 1-phosphate <=> myo-Inositol. Inositol 1-phosphate + H2O <=> myo-Inositol + Orthophosphate (R01185, EC 3.1.3.25). Catalysed by myo-inositol-1(or 4)-monophosphatase: HGI30_19360, HGI30_20295.
  Links Menaquinol and Menaquinone. 2 Menaquinol + Oxygen + n H+ <=> 2 Menaquinone + 2 H2O + n H+ (R09492, EC 7.1.1.5). Catalysed by cytochrome aa3-600 menaquinol oxidase subunit I: HGI30_10855; cytochrome aa3-600 menaquinol oxidase subunit III: HGI30_10860.
  Menaquinone <=> Menaquinol. Menaquinone + H+ + NADH <=> Menaquinol + NAD+ (R02964, EC 1.6.5.2). Catalysed by NAD(P)H dehydrogenase (quinone): HGI30_03390.
  2-Polyprenyl-6-methoxy-1,4-benzoquinone <=> 2-Polyprenyl-3-methyl-6-methoxy-1,4-benzoquinone. 2-Polyprenyl-6-methoxy-1,4-benzoquinone + S-Adenosyl-L-methionine <=> 2-Polyprenyl-3-methyl-6-methoxy-1,4-benzoquinone + S-Adenosyl-L-homocysteine (R08774). Catalysed by demethylmenaquinone methyltransferase / 2-methoxy-6-polyprenyl-1,4-benzoquinol methylase: HGI30_10105.
  Links Ubiquinol and Ubiquinone. 2 Ubiquinol + Oxygen + 4 H+ <=> 2 Ubiquinone + 2 H2O + 4 H+ (R11325, EC 7.1.1.7). Catalysed by cytochrome bd ubiquinol oxidase subunit I: HGI30_03485, HGI30_17230; cytochrome bd ubiquinol oxidase subunit II: HGI30_03490, HGI30_17225.
  Links Ubiquinol and Ubiquinone. 2 Ubiquinol + Oxygen + 8 H+ <=> 2 Ubiquinone + 2 H2O + 8 H+ (R11335, EC 7.1.1.3). Catalysed by cytochrome o ubiquinol oxidase subunit II: qoxA (HGI30_10850).
  meso-2,6-Diaminoheptanedioate <=> UDP-N-acetylmuramoyl-L-alanyl-gamma-D-glutamyl-meso-2,6-diaminopimelate. ATP + UDP-N-acetylmuramoyl-L-alanyl-D-glutamate + meso-2,6-Diaminoheptanedioate <=> ADP + Orthophosphate + UDP-N-acetylmuramoyl-L-alanyl-gamma-D-glutamyl-meso-2,6-diaminopimelate (R02788, EC 6.3.2.13). Catalysed by UDP-N-acetylmuramoyl-L-alanyl-D-glutamate--2,6-diaminopimelate ligase: HGI30_13655.
  UDP-N-acetylmuramoyl-L-alanyl-gamma-D-glutamyl-meso-2,6-diaminopimelate <=> UDP-N-acetylmuramoyl-L-alanyl-D-glutamyl-6-carboxy-L-lysyl-D-alanyl-D-alanine. ATP + UDP-N-acetylmuramoyl-L-alanyl-gamma-D-glutamyl-meso-2,6-diaminopimelate + D-Alanyl-D-alanine <=> ADP + Orthophosphate + UDP-N-acetylmuramoyl-L-alanyl-D-glutamyl-6-carboxy-L-lysyl-D-alanyl-D-alanine (R04617, EC 6.3.2.10). Catalysed by UDP-N-acetylmuramoyl-tripeptide--D-alanyl-D-alanine ligase: HGI30_13650.
  UDP-N-acetylmuramoyl-L-alanyl-D-glutamyl-6-carboxy-L-lysyl-D-alanyl-D-alanine <=> Undecaprenyl-diphospho-N-acetylmuramoyl-L-alanyl-D-glutamyl-meso-2,6-diaminopimeloyl-D-alanyl-D-alanine. UDP-N-acetylmuramoyl-L-alanyl-D-glutamyl-6-carboxy-L-lysyl-D-alanyl-D-alanine + di-trans,poly-cis-Undecaprenyl phosphate <=> UMP + Undecaprenyl-diphospho-N-acetylmuramoyl-L-alanyl-D-glutamyl-meso-2,6-diaminopimeloyl-D-alanyl-D-alanine (R05630, EC 2.7.8.13). Catalysed by phospho-N-acetylmuramoyl-pentapeptide-transferase: HGI30_13645.
  Sucrose <=> D-Glucose + D-Fructose. Sucrose + H2O <=> D-Fructose + D-Glucose (R00801, EC 3.2.1.10, 3.2.1.20). Catalysed by oligo-1,6-glucosidase: HGI30_03890; alpha-glucosidase: HGI30_06585.
  Cellobiose <=> D-Glucose. Cellobiose + H2O <=> 2 D-Glucose (R00306, EC 3.2.1.21). Catalysed by beta-glucosidase: HGI30_21605.
  Cellodextrin <=> Cellobiose. Cellodextrin + (n-2) H2O <=> (n-2) D-Glucose + Cellobiose (R02887, EC 3.2.1.21). Catalysed by beta-glucosidase: HGI30_21605.
  1,3-beta-D-Glucan <=> D-Glucose. 1,3-beta-D-Glucan + H2O <=> D-Glucose + 1,3-beta-D-Glucan (R00308, EC 3.2.1.58). Catalysed by glucan 1,3-beta-glucosidase: HGI30_20190.
  beta-D-Glucoside <=> D-Glucose. beta-D-Glucoside + H2O <=> D-Glucose + ROH (R03527, EC 3.2.1.21). Catalysed by beta-glucosidase: HGI30_21605.
  L-Arabinose <=> L-Ribulose (R01761, EC 5.3.1.4). Catalysed by L-arabinose isomerase: araA (HGI30_14815).
  O-Succinyl-L-homoserine <=> 2-Oxobutanoate. O-Succinyl-L-homoserine + H2O <=> 2-Oxobutanoate + Succinate + Ammonia (R00999, EC 2.5.1.48). Catalysed by cystathionine gamma-synthase: HGI30_17670.
  O-Succinyl-L-homoserine <=> L-Homocysteine. O-Succinyl-L-homoserine + Hydrogen sulfide <=> L-Homocysteine + Succinate (R01288, EC 2.5.1.48). Catalysed by cystathionine gamma-synthase: HGI30_17670.
  Formylanthranilate <=> Anthranilate. Formylanthranilate + H2O <=> Formate + Anthranilate (R00988, EC 3.5.1.9). Catalysed by arylformamidase: HGI30_06505.
  3-Hydroxyanthranilate <=> Cinnavalininate. 2 3-Hydroxyanthranilate + 4 Oxygen <=> Cinnavalininate + 2 Superoxide + 2 Hydrogen peroxide + 2 H+ (R02670, EC 1.11.1.6). Catalysed by catalase: HGI30_05045, HGI30_05150, HGI30_22255, HGI30_22340.
  Nicotinate D-ribonucleotide <=> Nicotinate. Nicotinate D-ribonucleotide + Diphosphate + ADP + Orthophosphate <=> Nicotinate + 5-Phospho-alpha-D-ribose 1-diphosphate + ATP + H2O + H+ (R01724, EC 6.3.4.21). Catalysed by nicotinate phosphoribosyltransferase: HGI30_19025.
  Nicotinate D-ribonucleotide <=> Nicotinate D-ribonucleoside. Nicotinate D-ribonucleotide + H2O <=> Nicotinate D-ribonucleoside + Orthophosphate (R03346, EC 3.1.3.5). Catalysed by 2',3'-cyclic-nucleotide 2'-phosphodiesterase / 3'-nucleotidase / 5'-nucleotidase: HGI30_07370.
  Nicotinate D-ribonucleoside <=> Nicotinate. Nicotinate D-ribonucleoside + Orthophosphate <=> Nicotinate + alpha-D-Ribose 1-phosphate + H+ (R02295, EC 2.4.2.1). Catalysed by purine-nucleoside phosphorylase: HGI30_09785; purine-nucleoside phosphorylase: deoD.
  NAD+ <=> NADP+. ATP + NAD+ <=> ADP + NADP+ (R00104, EC 2.7.1.23). Catalysed by NAD+ kinase: HGI30_06625.
  NAD+ <=> Nicotinamide. NAD+ + Histone N6-acetyl-L-lysine + H2O <=> Nicotinamide + Histone-L-lysine + O-Acetyl-ADP-ribose + H+ (R10633, EC 2.3.1.286). Catalysed by NAD-dependent protein deacetylase/lipoamidase: HGI30_15400.
  NAD+ <=> Nicotinamide. NAD+ + Protein N6-acetyl-L-lysine + H2O <=> Nicotinamide + Protein lysine + O-Acetyl-ADP-ribose + H+ (R10634, EC 2.3.1.286). Catalysed by NAD-dependent protein deacetylase/lipoamidase: HGI30_15400.
  dGDP <=> dGTP. dGTP + Pyruvate <=> dGDP + Phosphoenolpyruvate (R01858, EC 2.7.1.40). Catalysed by pyruvate kinase: pyk.
  dGDP <=> dGMP. ATP + dGMP <=> ADP + dGDP (R02090, EC 2.7.4.8). Catalysed by guanylate kinase: gmk.
  dCDP <=> dCMP. ATP + dCMP <=> ADP + dCDP (R01665, EC 2.7.4.25). Catalysed by CMP/dCMP kinase: HGI30_09985.
  4-Methyl-2-oxopentanoate <=> L-Leucine. L-Leucine + H2O + NAD+ <=> 4-Methyl-2-oxopentanoate + Ammonia + NADH + H+ (R01088, EC 1.4.1.9). Catalysed by leucine dehydrogenase: HGI30_22035.
  Links Enzyme N6-(lipoyl)lysine + 4-Methyl-2-oxopentanoate and [Dihydrolipoyllysine-residue (2-methylpropanoyl)transferase] S-(3-methylbutanoyl)dihydrolipoyllysine. 4-Methyl-2-oxopentanoate + Enzyme N6-(lipoyl)lysine <=> [Dihydrolipoyllysine-residue (2-methylpropanoyl)transferase] S-(3-methylbutanoyl)dihydrolipoyllysine + CO2 (R01702, EC 1.2.4.4). Catalysed by 2-oxoisovalerate dehydrogenase E1 component subunit alpha: HGI30_09725; 2-oxoisovalerate dehydrogenase E1 component subunit beta: HGI30_09730.
  1,4-beta-D-Mannan <=> D-Mannose. 1,4-beta-D-Mannan + (n-1) H2O <=> n D-Mannose (R01332, EC 3.2.1.78). Catalysed by mannan endo-1,4-beta-mannosidase: HGI30_05340; mannan endo-1,4-beta-mannosidase: HGI30_04235.
  L-Alanine <=> Pyruvate. L-Alanine + NAD+ + H2O <=> Pyruvate + Ammonia + NADH + H+ (R00396, EC 1.4.1.1). Catalysed by alanine dehydrogenase: ald (HGI30_04355).
  L-Alanine <=> D-Alanine (R00401, EC 5.1.1.1). Catalysed by alanine racemase: alr (HGI30_06225).
  2,3-Dihydroxytoluene <=> 2-Hydroxy-6-keto-2,4-heptadienoate. 2,3-Dihydroxytoluene + Oxygen <=> 2-Hydroxy-6-keto-2,4-heptadienoate (R04089, EC 1.13.11.2). Catalysed by catechol 2,3-dioxygenase: HGI30_17345.
  N(omega)-Hydroxyarginine <=> Nitric oxide. 2 N(omega)-Hydroxyarginine + Reduced flavodoxin + 2 Oxygen <=> 2 L-Citrulline + 2 Nitric oxide + Oxidized flavodoxin + 2 H2O (R11713, EC 1.14.14.47). Catalysed by nitric-oxide synthase, bacterial: HGI30_11900.
  D-Arginine <=> 5-Guanidino-2-oxopentanoate. D-Arginine + 2-Oxo acid <=> 5-Guanidino-2-oxopentanoate + D-Amino acid (R02924, EC 2.6.1.21). Catalysed by D-alanine transaminase: dat.
  L-Arginine <=> N(omega)-Hydroxyarginine. 2 L-Arginine + 2 Reduced flavodoxin + 2 Oxygen <=> 2 N(omega)-Hydroxyarginine + 2 Oxidized flavodoxin + 2 H2O (R11712, EC 1.14.14.47). Catalysed by nitric-oxide synthase, bacterial: HGI30_11900.
  L-Citrulline <=> L-Arginine. 2 L-Arginine + 3 Reduced flavodoxin + 4 Oxygen <=> 2 L-Citrulline + 2 Nitric oxide + 3 Oxidized flavodoxin + 4 H2O (R11711, EC 1.14.14.47). Catalysed by nitric-oxide synthase, bacterial: HGI30_11900.
  Indole <=> L-Tryptophan. L-Serine + Indole <=> L-Tryptophan + H2O (R00674, EC 4.2.1.20). Catalysed by tryptophan synthase alpha chain: HGI30_05230, HGI30_10180; tryptophan synthase beta chain: trpB.
  D-Gluconic acid <=> 6-Phospho-D-gluconate. ATP + D-Gluconic acid <=> ADP + 6-Phospho-D-gluconate (R01737, EC 2.7.1.12). Catalysed by gluconokinase: HGI30_13185.
  O-Phospho-L-serine <=> L-Cysteine. O-Phospho-L-serine + Hydrogen sulfide <=> L-Cysteine + Orthophosphate (R07274, EC 2.5.1.47). Catalysed by cysteine synthase: cysK.
  Thymine <=> Thymidine. Thymidine + Orthophosphate <=> Thymine + 2-Deoxy-D-ribose 1-phosphate (R01570, EC 2.4.2.2). Catalysed by pyrimidine-nucleoside phosphorylase: HGI30_11640; purine/pyrimidine-nucleoside phosphorylase: HGI30_06745.
  Thymidine <=> dTMP. ATP + Thymidine <=> ADP + dTMP (R01567, EC 2.7.1.21). Catalysed by thymidine kinase: HGI30_11630.
  dTTP <=> dTMP. dTTP + H2O <=> dTMP + Diphosphate (R11323, EC 3.6.1.-). Catalysed by nucleoside triphosphate pyrophosphatase: HGI30_16125.
  Thymidine <=> dTMP. dTMP + H2O <=> Thymidine + Orthophosphate (R01569, EC 3.1.3.5). Catalysed by 2',3'-cyclic-nucleotide 2'-phosphodiesterase / 3'-nucleotidase / 5'-nucleotidase: HGI30_07370.
  7,8-Diaminononanoate <=> 8-Amino-7-(carboxyamino)nonanoate. 7,8-Diaminononanoate + CO2 <=> 8-Amino-7-(carboxyamino)nonanoate (R12933, EC 6.3.3.3). Catalysed by dethiobiotin synthetase: bioD.
  3-Hydroxypimeloyl-CoA <=> 3-Oxopimeloyl-CoA. 3-Hydroxypimeloyl-CoA + NAD+ <=> 3-Oxopimeloyl-CoA + NADH + H+ (R05305, EC 1.1.1.35). Catalysed by 3-hydroxyacyl-CoA dehydrogenase: HGI30_11550.
  3-Oxopimeloyl-CoA <=> Glutaryl-CoA. 3-Oxopimeloyl-CoA + CoA <=> Glutaryl-CoA + Acetyl-CoA (R05586, EC 2.3.1.16). Catalysed by acetyl-CoA acyltransferase: HGI30_11545.
  Biotin <=> Biotinyl-5'-AMP. ATP + Biotin <=> Diphosphate + Biotinyl-5'-AMP (R01074, EC 6.3.4.15). Catalysed by BirA family transcriptional regulator, biotin operon repressor / biotin---[acetyl-CoA-carboxylase] ligase: HGI30_10290.
  Biotinyl-5'-AMP <=> Holo-[carboxylase]. Biotinyl-5'-AMP + Apo-[carboxylase] <=> AMP + Holo-[carboxylase] (R05145, EC 6.3.4.15). Catalysed by BirA family transcriptional regulator, biotin operon repressor / biotin---[acetyl-CoA-carboxylase] ligase: HGI30_10290.
  Allantoate <=> (S)-Ureidoglycine. Allantoate + H2O <=> (S)-Ureidoglycine + Ammonia + CO2 (R02423, EC 3.5.3.9). Catalysed by allantoate deiminase: HGI30_18885.
  Urea <=> HCO3-. Urea + 2 H2O <=> HCO3- + 2 Ammonia (R13420, EC 3.5.1.5). Catalysed by urease subunit alpha: ureC (HGI30_15440); urease subunit beta: HGI30_15445; urease subunit gamma: HGI30_15450.
  HCO3- <=> CO2. HCO3- + H+ <=> CO2 + H2O (R10092, EC 4.2.1.1). Catalysed by carbonic anhydrase: HGI30_10750.
  (S)-Ureidoglycine <=> Glycine. (S)-Ureidoglycine + Glyoxylate <=> Glycine + Oxalureate (R10908, EC 2.6.1.112). Catalysed by (S)-ureidoglycine---glyoxylate transaminase: HGI30_18880.
  Starch <=> Dextrin. Starch <=> Dextrin + Maltose (R02112, EC 3.2.1.1, 3.2.1.133). Catalysed by alpha-amylase: HGI30_20170, HGI30_22205; cyclomaltodextrinase / maltogenic alpha-amylase / neopullulanase: HGI30_05640.
  Starch <=> Cyclomaltodextrin (R11260, EC 2.4.1.19). Catalysed by cyclomaltodextrin glucanotransferase: HGI30_12820.
  Cyclomaltodextrin <=> Maltodextrin. Cyclomaltodextrin + H2O <=> Maltodextrin (R03122, EC 3.2.1.54). Catalysed by cyclomaltodextrinase / maltogenic alpha-amylase / neopullulanase: HGI30_05640.
  Maltodextrin <=> Maltose. Maltodextrin + H2O <=> Maltose (R11262, EC 3.2.1.1, 3.2.1.133). Catalysed by alpha-amylase: HGI30_20170, HGI30_22205; cyclomaltodextrinase / maltogenic alpha-amylase / neopullulanase: HGI30_05640.
  Maltose <=> D-Glucose. Maltose + H2O <=> 2 D-Glucose (R00028, EC 3.2.1.20). Catalysed by alpha-glucosidase: HGI30_06585.
  S-Adenosyl-L-homocysteine <=> S-Inosyl-L-homocysteine. S-Adenosyl-L-homocysteine + H2O <=> S-Inosyl-L-homocysteine + Ammonia (R00193, EC 3.5.4.28). Catalysed by 5-methylthioadenosine/S-adenosylhomocysteine deaminase: HGI30_06540, HGI30_10325, HGI30_21500.
  Tetrahydrobiopterin <=> 7,8-Dihydrobiopterin. Tetrahydrobiopterin + NADP+ <=> 7,8-Dihydrobiopterin + NADPH + H+ (R11765, EC 1.5.1.3). Catalysed by dihydrofolate reductase: HGI30_11110.
  Naringenin <=> Naringenin 7-O-beta-D-glucoside. Naringenin 7-O-beta-D-glucoside + H2O <=> Naringenin + beta-D-Glucose (R13081, EC 3.2.1.21). Catalysed by beta-glucosidase: HGI30_21605.
  N-Acetylneuraminate <=> N-Acetyl-D-mannosamine. N-Acetylneuraminate <=> N-Acetyl-D-mannosamine + Pyruvate (R01811, EC 4.1.3.3). Catalysed by N-acetylneuraminate lyase: HGI30_14275, HGI30_19585.
  (S)-4-Hydroxymandelonitrile <=> Dhurrin. Dhurrin + H2O <=> (S)-4-Hydroxymandelonitrile + beta-D-Glucose (R10035, EC 3.2.1.21). Catalysed by beta-glucosidase: HGI30_21605.
  N-Acylsphingosine <=> Glucosylceramide. Glucosylceramide + H2O <=> D-Glucose + N-Acylsphingosine (R01498, EC 3.2.1.45). Catalysed by glucosylceramidase: HGI30_04115, HGI30_21610.
  Galactosylceramide <=> GM4. Galactosylceramide + N-Acetylneuraminate <=> GM4 + H2O (R04018, EC 3.2.1.18). Catalysed by sialidase-1: HGI30_19570.
  Reduced FMN <=> FMN. Reduced FMN + NADP+ <=> FMN + NADPH + H+ (R05706, EC 1.5.1.38). Catalysed by FMN reductase (NADPH): nfsA (HGI30_15415).
  Reduced FMN <=> Prenylated FMNH2. Dimethylallyl phosphate + Reduced FMN <=> Prenylated FMNH2 + Orthophosphate (R11225, EC 2.5.1.129). Catalysed by flavin prenyltransferase: HGI30_10115.
  L-Ribulose 5-phosphate <=> L-Ribulose. ATP + L-Ribulose <=> ADP + L-Ribulose 5-phosphate (R02439, EC 2.7.1.16). Catalysed by L-ribulokinase: HGI30_14820.
  Molybdoenzyme molybdenum cofactor <=> Guanylyl molybdenum cofactor. Molybdoenzyme molybdenum cofactor + GTP <=> Guanylyl molybdenum cofactor + Diphosphate (R11581, EC 2.7.7.77). Catalysed by molybdenum cofactor guanylyltransferase: HGI30_20415.
  Molybdoenzyme molybdenum cofactor <=> Cytidylyl molybdenum cofactor. Molybdoenzyme molybdenum cofactor + CTP <=> Cytidylyl molybdenum cofactor + Diphosphate (R11582, EC 2.7.7.76). Catalysed by molybdenum cofactor cytidylyltransferase: HGI30_18945.
  5-Oxoproline <=> L-Glutamate. ATP + 5-Oxoproline + 2 H2O <=> ADP + Orthophosphate + L-Glutamate (R00251, EC 3.5.2.9). Catalysed by 5-oxoprolinase (ATP-hydrolysing) subunit A: HGI30_07105.
  Propanoate <=> Propanoyl-CoA. ATP + Propanoate + CoA <=> AMP + Diphosphate + Propanoyl-CoA (R00925, EC 6.2.1.1). Catalysed by acetyl-CoA synthetase: acsA.
  Propanoate <=> Propanoyl phosphate. ATP + Propanoate <=> ADP + Propanoyl phosphate (R01353, EC 2.7.2.1). Catalysed by acetate kinase: HGI30_10350.
  D-Tagatose 6-phosphate <=> D-Tagatose 1,6-bisphosphate. D-Tagatose 6-phosphate + ATP <=> D-Tagatose 1,6-bisphosphate + ADP (R03236, EC 2.7.1.11). Catalysed by 6-phosphofructokinase 1: pfkA.
  D-Tagatose 6-phosphate <=> D-Tagatose 1,6-bisphosphate. CTP + D-Tagatose 6-phosphate <=> CDP + D-Tagatose 1,6-bisphosphate (R03237, EC 2.7.1.11). Catalysed by 6-phosphofructokinase 1: pfkA.
  D-Tagatose 6-phosphate <=> D-Tagatose 1,6-bisphosphate. UTP + D-Tagatose 6-phosphate <=> UDP + D-Tagatose 1,6-bisphosphate (R03238, EC 2.7.1.11). Catalysed by 6-phosphofructokinase 1: pfkA.
  D-Tagatose 6-phosphate <=> D-Tagatose 1,6-bisphosphate. ITP + D-Tagatose 6-phosphate <=> IDP + D-Tagatose 1,6-bisphosphate (R03239, EC 2.7.1.11). Catalysed by 6-phosphofructokinase 1: pfkA.
  myo-Inositol 4-phosphate <=> myo-Inositol. myo-Inositol 4-phosphate + H2O <=> myo-Inositol + Orthophosphate (R01186, EC 3.1.3.25). Catalysed by myo-inositol-1(or 4)-monophosphatase: HGI30_19360, HGI30_20295.
  5-Hydroxy-N-formylkynurenine <=> 5-Hydroxykynurenine. 5-Hydroxy-N-formylkynurenine + H2O <=> 5-Hydroxykynurenine + Formate (R04911, EC 3.5.1.9). Catalysed by arylformamidase: HGI30_06505.
  3,4-Dihydroxymandelaldehyde <=> 3,4-Dihydroxyphenylethyleneglycol. 3,4-Dihydroxyphenylethyleneglycol + NAD+ <=> 3,4-Dihydroxymandelaldehyde + NADH + H+ (R04880, EC 1.1.1.1). Catalysed by acetaldehyde dehydrogenase / alcohol dehydrogenase: adhE.
  L-Glutamate 5-semialdehyde <=> L-Glutamate. L-Glutamate 5-semialdehyde + NAD+ + H2O <=> L-Glutamate + NADH + H+ (R00245, EC 1.2.1.88). Catalysed by 1-pyrroline-5-carboxylate dehydrogenase: pruA.
  3'-Phosphoadenylyl sulfate <=> Adenylyl sulfate. 3'-Phosphoadenylyl sulfate + H2O <=> Adenylyl sulfate + Orthophosphate (R00508, EC 3.1.3.7). Catalysed by bifunctional oligoribonuclease and PAP phosphatase NrnA: HGI30_12185.
  D-Galactose <=> D-Tagatose (R13545, EC 5.3.1.4). Catalysed by L-arabinose isomerase: araA.
  Arabinan <=> L-Arabinose. Arabinan + H2O <=> Arabinan + L-Arabinose (R01762, EC 3.2.1.55). Catalysed by alpha-L-arabinofuranosidase: HGI30_10910.
  Lactose <=> alpha-D-Glucose + D-Galactose. Lactose + H2O <=> alpha-D-Glucose + D-Galactose (R01678, EC 3.2.1.23). Catalysed by beta-galactosidase: HGI30_07630.
  Raffinose <=> Sucrose. Raffinose + H2O <=> D-Galactose + Sucrose (R01103, EC 3.2.1.22). Catalysed by alpha-galactosidase: HGI30_08340; alpha-galactosidase: HGI30_05135.
  Melibiose <=> D-Glucose. Melibiose + H2O <=> D-Galactose + D-Glucose (R01101, EC 3.2.1.22). Catalysed by alpha-galactosidase: HGI30_08340; alpha-galactosidase: HGI30_05135.
  D-Gal alpha 1->6D-Gal alpha 1->6D-Glucose <=> D-Galactose. D-Gal alpha 1->6D-Gal alpha 1->6D-Glucose + H2O <=> D-Galactose + Melibiose (R05549, EC 3.2.1.22). Catalysed by alpha-galactosidase: HGI30_08340; alpha-galactosidase: HGI30_05135.
  Raffinose <=> Stachyose. Stachyose + H2O <=> Raffinose + D-Galactose (R03634, EC 3.2.1.22). Catalysed by alpha-galactosidase: HGI30_08340; alpha-galactosidase: HGI30_05135.
  sn-Glycerol 3-phosphate <=> Glycerone phosphate. sn-Glycerol 3-phosphate + NAD+ <=> Glycerone phosphate + NADH + H+ (R00842, EC 1.1.1.94). Catalysed by glycerol-3-phosphate dehydrogenase (NAD(P)+): HGI30_10025.
  sn-Glycerol 3-phosphate <=> Glycerone phosphate. sn-Glycerol 3-phosphate + NADP+ <=> Glycerone phosphate + NADPH + H+ (R00844, EC 1.1.1.94). Catalysed by glycerol-3-phosphate dehydrogenase (NAD(P)+): HGI30_10025.
  sn-Glycerol 3-phosphate <=> Glycerol. ATP + Glycerol <=> ADP + sn-Glycerol 3-phosphate (R00847, EC 2.7.1.30). Catalysed by glycerol kinase: glpK (HGI30_05330).
  sn-Glycerol 3-phosphate <=> Glycerone phosphate. sn-Glycerol 3-phosphate + FAD <=> Glycerone phosphate + FADH2 (R00848, EC 1.1.5.3). Catalysed by glycerol-3-phosphate dehydrogenase: HGI30_05335.
  sn-Glycerol 3-phosphate <=> 1-Acyl-sn-glycerol 3-phosphate. Acyl phosphate + sn-Glycerol 3-phosphate <=> 1-Acyl-sn-glycerol 3-phosphate + Orthophosphate (R12241, EC 2.3.1.275). Catalysed by acyl phosphate:glycerol-3-phosphate acyltransferase: plsY (HGI30_10020).
